Fatty acid oxidation in Veillonella atypica KON
Subsystem of AGORA2 Veillonella atypica KON, a genome-scale metabolic model of Veillonella atypica KON, version 2.01. It holds 4 reactions and 6 genes.

- H2O + O-Acylcarnitine <=> R total + L-Carnitine + H+ in the cytosol. O-Acylcarnitine acylhydrolase, encoded by WP_005382309.1.
- Acetyl-CoA + ATP + Bicarbonate => ADP + H+ + Malonyl-CoA + phosphate in the cytosol. Acetyl Coenzyme A Carboxylase (EC 6.4.1.2), encoded by VAHSUH02_RS07255.
- acyl carrier protein + Acetyl-CoA <=> Acetyl-ACP + CoA in the cytosol. Acetyl Coenzyme A Acp Transacylase (EC 2.3.1.38), encoded by VAHSUH02_RS04420 and VAHSUH02_RS04390.
- O2 + Palmitoyl-CoA (n-C16:0CoA) + All-trans-Retinol => Retinyl Palmitate + CoA + H2O in the cytosol. Palmitoyl-CoA:retinol O-acyltransferase, encoded by VAHSUH02_RS07920 or pta [WP_005378201.1].

Genes: WP_005382309.1, VAHSUH02_RS07255, VAHSUH02_RS04420, VAHSUH02_RS04390, VAHSUH02_RS07920, pta